One subsystem of Lactobacillus rhamnosus L35 (Tjmoutinho/Lactobacillus), a genome-scale metabolic model of Lacticaseibacillus rhamnosus: 6 reactions and 1 gene.
The model file names no subsystems; reactions are grouped by the subsystem or pathway that their identifiers have in BiGG, VMH, KEGG or MetaCyc, so a group may be only a fragment of its pathway.

1. Hexanoyl-CoA:acetyl-CoA C-acyltransferase, EC 2.3.1.16
   Acetyl-CoA + Hexanoyl-CoA ⇌ CoA + 3-Oxooctanoyl-CoA  (cytosol)
   Genes: 1390383_._3_._peg_._668

2. Octanoyl-CoA:acetyl-CoA C-acyltransferase, EC 2.3.1.16
   Acetyl-CoA + Octanoyl-CoA ⇌ CoA + 3-Oxodecanoyl-CoA  (cytosol)
   Genes: 1390383_._3_._peg_._668

3. myristoyl-CoA:acetylCoA C-myristoyltransferase, EC 2.3.1.155, 2.3.1.16
   Acetyl-CoA + Myristoyl-CoA ⇌ CoA + 3-Oxopalmitoyl-CoA  (cytosol)
   Genes: 1390383_._3_._peg_._668

4. Decanoyl-CoA:acetyl-CoA C-acyltransferase, EC 2.3.1.16
   Acetyl-CoA + Decanoyl-CoA ⇌ CoA + 3-Oxododecanoyl-CoA  (cytosol)
   Genes: 1390383_._3_._peg_._668

5. butanoyl-CoA:acetyl-CoA C-butanoyltransferase, EC 2.3.1.16, 2.3.1.9
   Acetyl-CoA + Butyryl-CoA ⇌ CoA + 3-Oxohexanoyl-CoA  (cytosol)
   Genes: 1390383_._3_._peg_._668 or 1390383_._3_._peg_._668

6. Lauroyl-CoA:acetyl-CoA C-acyltransferase, EC 2.3.1.16
   Acetyl-CoA + Lauroyl-CoA ⇌ CoA + 3-Oxotetradecanoyl-CoA  (cytosol)
   Genes: 1390383_._3_._peg_._668

Subsystem: Fatty acid elongation